One subsystem of Model Exported from COBRA Toolbox (emilpaulitz/PCM), a genome-scale metabolic model of an organism or community that the file does not name: 4 reactions.

- Adenosine 5-monophosphate + H2O, water + H+, proton => Inosine 5-Monophosphate + Ammonia in the chloroplast. AMP aminohydrolase, no gene assigned. Evidence and GPR from Uniprot or BRENDA
- H2O, water + H+, proton + Inosine 5-Monophosphate + NAD+ => NADH + Xanthosine 5'-phosphate in the chloroplast. IMP:NAD+ oxidoreductase, no gene assigned. Evidence and GPR from Uniprot or BRENDA
- NADH + Xanthosine 5'-phosphate => H2O, water + H+, proton + Inosine 5-Monophosphate + NAD+ in the chloroplast. IMP:NAD+ oxidoreductase (reversible), no gene assigned. Evidence and GPR from Uniprot or BRENDA
- H2O, water + Inosine => Hypoxanthine + D-Ribose in the chloroplast. inosine ribohydrolase, no gene assigned. Evidence and GPR from Uniprot or BRENDA

Subsystem: MetaCyc:adenosine nucleotides degradation I